Transport, Outer Membrane Porin in an organism or community that the file does not name
Subsystem of bin22.mdl (vicru93/Community-scale-metabolic-modelling-in-AD), a genome-scale metabolic model of an organism or community that the file does not name. It holds 7 reactions and 2 genes.
The model file names no subsystems; reactions are grouped by the subsystem or pathway that their identifiers have in BiGG, VMH, KEGG or MetaCyc, so a group may be only a fragment of its pathway.

- Mg [cytosol] <-> Mg [extracellular space]. magnesium transport in/out via permease (no H+) (EC 1.A.35.-.-), encoded by bin22.fa_assembly.RAST.CDS.76_mRNA and bin22.fa_assembly.RAST.CDS.76. MetaNetX MNXR101507.
- Co2+ [cytosol] <-> Co2+ [extracellular space]. cobalt (Co+2) transport via diffusion (extracellular to periplasm), encoded by bin22.fa_assembly.RAST.CDS.76_mRNA and bin22.fa_assembly.RAST.CDS.76. Rhea 32780; MetaNetX MNXR96821.
- H2O [extracellular space] <-> H2O [cytosol]. H2Ot5, no gene assigned. MetaNetX MNXR98641.
- CO2 [extracellular space] <-> CO2 [cytosol]. CO2 transporter via diffusion, no gene assigned. MetaNetX MNXR96810.
- H2 [cytosol] <-> H2 [extracellular space]. hydrogen transport via diffusion (extracellular to periplasm), no gene assigned. MetaNetX MNXR100495.
- H2S [cytosol] <-> H2S [extracellular space]. h2s transport (periplasm), no gene assigned. MetaNetX MNXR100494.
- H2S2O3 [cytosol] <-> H2S2O3 [extracellular space]. thiosulfate transport via diffusion (extracellular to periplasm), no gene assigned. MetaNetX MNXR104966.

Genes: bin22.fa_assembly.RAST.CDS.76_mRNA, bin22.fa_assembly.RAST.CDS.76